AGORA 1.03 Yersinia pseudotuberculosis YPIII: Exchange/demand reaction
Organism: Yersinia pseudotuberculosis YPIII
182 reactions and 106 genes.

reaction | equation | compartment | EC | gene rule | PMID
Demand for ATP, Cytosolic | ATP + H2O -> ADP + H+ + phosphate | cytosol | - | - | -
DNA replication | -> DNA replication | cytosol | - | unknown gene and g.1842.peg.818 and g.1842.peg.2262 and unknown genes and g.1842.peg.894 and unknown gene and g.1842.peg.4155 and g.1842.peg.3414 and g.1842.peg.3001 and g.1842.peg.2400 and g.1842.peg.4433 and g.1842.peg.2594 and (g.1842.peg.2895 or g.1842.peg.3346) and g.1842.peg.166 and unknown gene and (g.1842.peg.456 or g.1842.peg.1388) and g.1842.peg.1984 and (g.1842.peg.3317 or g.1842.peg.158 or g.1842.peg.4207 or g.1842.peg.2026) and g.1842.peg.4289 and g.1842.peg.2511 and unknown genes | -
Protein biosynthesis | -> Protein biosynthesis | cytosol | - | g.1842.peg.2998 and g.1842.peg.1378 and g.1842.peg.2705 and g.1842.peg.3430 and g.1842.peg.2695 and g.1842.peg.3133 and unknown gene and g.1842.peg.1645 and g.1842.peg.4070 and g.1842.peg.2014 and g.1842.peg.1968 and g.1842.peg.2121 and g.1842.peg.2440 and g.1842.peg.2347 and g.1842.peg.3564 and g.1842.peg.3692 and g.1842.peg.1525 and g.1842.peg.405 and g.1842.peg.1337 and g.1842.peg.2676 and (g.1842.peg.2129 or g.1842.peg.2902) and g.1842.peg.3298 and g.1842.peg.3865 and unknown gene and g.1842.peg.2921 and g.1842.peg.2115 and g.1842.peg.2920 and g.1842.peg.4182 and g.1842.peg.2771 and g.1842.peg.611 and g.1842.peg.2741 and g.1842.peg.1233 and g.1842.peg.1216 and g.1842.peg.2389 and g.1842.peg.2353 and g.1842.peg.3694 and g.1842.peg.2236 and g.1842.peg.3161 and g.1842.peg.2742 and g.1842.peg.2515 and g.1842.peg.2674 and g.1842.peg.2517 and g.1842.peg.1480 and g.1842.peg.2085 and g.1842.peg.2633 and g.1842.peg.1829 and g.1842.peg.2426 and g.1842.peg.2267 and g.1842.peg.2274 and g.1842.peg.1625 and g.1842.peg.4052 and g.1842.peg.2376 and g.1842.peg.2131 and g.1842.peg.4006 and g.1842.peg.1335 and g.1842.peg.3182 and g.1842.peg.2802 and g.1842.peg.3412 and g.1842.peg.2410 and g.1842.peg.3509 and (g.1842.peg.3345 or g.1842.peg.2525) and g.1842.peg.2504 and g.1842.peg.2335 and g.1842.peg.2751 and unknown gene and g.1842.peg.590 and g.1842.peg.2234 and unknown gene and g.1842.peg.2753 and g.1842.peg.3126 and g.1842.peg.2545 and g.1842.peg.2873 and g.1842.peg.248 and g.1842.peg.1355 and g.1842.peg.2056 and g.1842.peg.2783 and g.1842.peg.126 | -
RNA transcription | -> RNA transcription | cytosol | - | g.1842.peg.4342 and g.1842.peg.3652 and unknown gene and g.1842.peg.2688 and g.1842.peg.2953 and g.1842.peg.299 and g.1842.peg.731 and g.1842.peg.2510 and unknown gene and g.1842.peg.4411 and unknown gene and g.1842.peg.3410 and g.1842.peg.2416 | -
Boundary reactions, cytosol, leaves the system: 4-Hydroxy-benzyl alcohol; 5-deoxyribose; 5-Methylthio-D-ribose; L-homocysteine.
Boundary reactions, cytosol, both ways: 4,5-dihydroxy-2,3-pentanedione; Produced biomass.
Boundary reactions, extracellular space, both ways: (S)-propane-1,2-diol; 1,5-Diaminopentane; meso-2,6-Diaminoheptanedioate; (3,4-dihydroxyphenyl)acetate; L-dopa; 3-Hydroxyphenylacetate; 3-methyl-2-oxopentanoate; 4-Aminobenzoate; 4-hydroxybenzoate; 5-hydroxy-L-tryptophan; 5-Methylthioadenosine; L-cysteate(1-); acetate; acetaldehyde; N-acetyl-D-glucosamine; Adenosylcobalamin; D-alanine; L-alanine; L-alanyl-L-aspartate; L-alanyl-L-glutamine; L-alanyl-L-glutamate; L-alanylglycine; L-alanyl-L-histidine; L-alanyl-L-leucine; L-alanyl-L-threonine; Allantoin; L-arabinose; Arbutin; L-argininium(1+); L-asparagine; arsenite; arsenate; L-aspartate(1-); butanesulfonate; calcium(2+); Cob(I)alamin; Cob(II)alamin; Cadmium; L-cysteinylglycine; Choline; Citrate; Chloride; carbon dioxide; Co2+; cytosine; Cu2+; L-cysteine; Deoxycytidine; Dimethyl sulfide; Dimethyl sulfoxide; dopaminium(1+); 2-deoxy-D-ribose; ethanesulfonate; ethanol; Fe2+; Fe3+; Ferrichrome; Formate; D-Fructose; Fumarate; D-Galactose; galactitol; D-Galacturonate; D-Glucosamine; glycolaldehyde; D-glucose; D-gluconate; D-glucuronate; L-glutamine; L-glutamate(1-); Glycine; Glycyl-L-asparagine; Glycyl-L-aspartate; glycine betaine; Glycerol; Glycerol 3-phosphate; Gly-Cys; Glycyl-L-glutamine; Glycyl-L-glutamate; Glycylleucine; Glycyl-L-methionine; Glycylphenylalanine; Glycylproline; Glycyl-L-tyrosine; Reduced glutathione; Guanine; proton; Water; Hydrogen sulfide; Hexadecanoate (n-C16:0); hexanesulfonate; Hg2+; L-histidine; histamium; Hypoxanthine; L-isoleucine; indole-3-acetate; Isethionic acid; potassium; (R)-lactate; (S)-lactate; Lactose; L-leucine; L-lysinium(1+); (S)-malate(2-); Maltose; Maltohexaose; maltotriose; D-Mannose; Melibiose; D-Methionine; L-methionine; L-methionyl-L-alanine; L-methionine-R-sulfoxide; L-Methionine Sulfoxide; magnesium; Mn2+; D-Mannitol; 3-(n-Morpholino)Propanesulfonic Acid; methanesulfonate; Sodium; Nicotinate; Ammonium; nickel; NMN; Nitrite; Nitrate; O2; octadecanoate (n-C18:0); Ornithine; Lead; L-phenylalanine; hydrogenphosphate; (R)-Pantothenate; propionate; Diphosphate; Phenylpropanoate; L-proline; Putrescine; Pyridoxamine; Pyridoxal; Pyridoxine; D-ribose; L-Rhamnose; Salicin; D-glucitol; D-serine; L-serine; Sulfite; sulfate.
Boundary reactions, extracellular space, both ways: Spermidine; serotonin(1+); Succinate; Sucrose; sulfoacetate; Taurine; Thiamin; L-threonine; Trehalose; L-tryptophan; tryptaminium; thiosulfate(2-); tetradecanoate (n-C14:0); tyraminium; L-tyrosine; uracil; Urea; L-valine; Xanthine; xanthosine; aldehydo-D-xylose; Zinc.

Genes: g.1842.peg.818, g.1842.peg.2262, g.1842.peg.894, g.1842.peg.4155, g.1842.peg.3414, g.1842.peg.3001, g.1842.peg.2400, g.1842.peg.4433, g.1842.peg.2594, g.1842.peg.2895, g.1842.peg.3346, g.1842.peg.166, g.1842.peg.456, g.1842.peg.1388, g.1842.peg.1984, g.1842.peg.3317, g.1842.peg.158, g.1842.peg.4207, g.1842.peg.2026, g.1842.peg.4289, g.1842.peg.2511, g.1842.peg.2998, g.1842.peg.1378, g.1842.peg.2705, g.1842.peg.3430, g.1842.peg.2695, g.1842.peg.3133, g.1842.peg.1645, g.1842.peg.4070, g.1842.peg.2014, g.1842.peg.1968, g.1842.peg.2121, g.1842.peg.2440, g.1842.peg.2347, g.1842.peg.3564, g.1842.peg.3692, g.1842.peg.1525, g.1842.peg.405, g.1842.peg.1337, g.1842.peg.2676, g.1842.peg.2129, g.1842.peg.2902, g.1842.peg.3298, g.1842.peg.3865, g.1842.peg.2921, g.1842.peg.2115, g.1842.peg.2920, g.1842.peg.4182, g.1842.peg.2771, g.1842.peg.611, g.1842.peg.2741, g.1842.peg.1233, g.1842.peg.1216, g.1842.peg.2389, g.1842.peg.2353, g.1842.peg.3694, g.1842.peg.2236, g.1842.peg.3161, g.1842.peg.2742, g.1842.peg.2515, g.1842.peg.2674, g.1842.peg.2517, g.1842.peg.1480, g.1842.peg.2085, g.1842.peg.2633, g.1842.peg.1829, g.1842.peg.2426, g.1842.peg.2267, g.1842.peg.2274, g.1842.peg.1625, g.1842.peg.4052, g.1842.peg.2376, g.1842.peg.2131, g.1842.peg.4006, g.1842.peg.1335, g.1842.peg.3182, g.1842.peg.2802, g.1842.peg.3412, g.1842.peg.2410, g.1842.peg.3509, g.1842.peg.3345, g.1842.peg.2525, g.1842.peg.2504, g.1842.peg.2335, g.1842.peg.2751, g.1842.peg.590, g.1842.peg.2234, g.1842.peg.2753, g.1842.peg.3126, g.1842.peg.2545, g.1842.peg.2873, g.1842.peg.248, g.1842.peg.1355, g.1842.peg.2056, g.1842.peg.2783, g.1842.peg.126, g.1842.peg.4342, g.1842.peg.3652, g.1842.peg.2688, g.1842.peg.2953, g.1842.peg.299, g.1842.peg.731, g.1842.peg.2510, g.1842.peg.4411, g.1842.peg.3410, g.1842.peg.2416